One subsystem of SRR9205608.asm1 (Gibbons-Lab/2021_microbiome_course_data), a genome-scale metabolic model of an organism or community that the file does not name: 4 reactions and 3 genes.
The model file names no subsystems; reactions are grouped by the subsystem or pathway that their identifiers have in BiGG, VMH, KEGG or MetaCyc, so a group may be only a fragment of its pathway.

1. 3  nucleotidase  guanosine 3  phosphate, EC 3.1.3.6
   Guanosine 3 phosphate + H2O ⇌ Guanosine + Phosphate  (cytosol)
   Genes: k141_76_72

2. Deoxycytidine kinase, EC 2.7.1.145, 2.7.1.213, 2.7.1.74
   ATP + Deoxycytidine → ADP + DCMP + H+  (cytosol)
   Genes: k141_123_59

3. Phosphoribosylformylglycinamidine synthase, EC 6.3.5.3
   ATP + N2-Formyl-N1-(5-phospho-D-ribosyl)glycinamide + L-Glutamine + H2O → ADP + 2-(Formamido)-N1-(5-phospho-D-ribosyl)acetamidine + L-Glutamate + 2 H+ + Phosphate  (cytosol)
   Genes: k141_95_35

4. Uricase, EC 1.7.3.3
   2 H2O + O2 + Urate → Allantoin + CO2 + Hydrogen peroxide  (cytosol)

Subsystem: Nucleotides and nucleic acids